One subsystem of 1584.0 (lanl/friendlyNets), a genome-scale metabolic model of Lactobacillus delbrueckii: 10 reactions and 8 genes.
The model file names no subsystems; reactions are grouped by the subsystem or pathway that their identifiers have in BiGG, VMH, KEGG or MetaCyc, so a group may be only a fragment of its pathway.

reaction | equation | compartment | EC | gene rule | PMID
Nicotinamide amidohydrolase | Nicotinamide + H2O -> Niacin + NH3 | cytosol | 3.5.1.19, 3.5.1.4 | UNL38305.1 | -
nicotinic acid mononucleotide pyrophosphorylase | H2O + ATP + PRPP + Niacin -> ADP + Phosphate + PPi + H+ + Nicotinate ribonucleotide | cytosol | 2.4.2.11, 6.3.4.21 | UNL38306.1 | -
Nicotinate D-ribonucleotide phosphohydrolase | Nicotinate ribonucleotide + H2O -> Nicotinate D-ribonucleoside + Phosphate | cytosol | 3.1.3.5 | UNL39237.1 or UNL38539.1 | -
ATP:nicotinamide-nucleotide adenylyltransferase | ATP + Nicotinate ribonucleotide <-> Deamido-NAD + PPi | cytosol | 2.7.7.1, 2.7.7.18 | UNL39430.1 | -
deamido-NAD+:ammonia ligase (AMP-forming) | ATP + NH3 + Deamido-NAD -> NAD + PPi + AMP + 2 H+ | cytosol | 6.3.1.5, 6.3.5.1 | UNL38454.1 | -
Nicotinate D-ribonucleotide:diphosphate phosphoribosyltransferase | PPi + Nicotinate ribonucleotide <-> PRPP + Niacin | cytosol | 2.4.2.11 | UNL38306.1 | -
NAD+ phosphohydrolase | H2O + NAD -> AMP + 2 H+ + Nicotinamide ribonucleotide | cytosol | 3.6.1.22, 3.6.1.9 | UNL39612.1 | -
Nicotinamide ribonucleotide phosphohydrolase | Nicotinamide ribonucleotide + H2O -> N-Ribosylnicotinamide + Phosphate | cytosol | 3.1.3.5 | UNL39237.1 | -
ATP:nicotinamide-nucleotide adenylyltransferase | ATP + Nicotinamide ribonucleotide -> NAD + PPi | cytosol | 2.7.7.1, 2.7.7.18 | UNL39430.1 | -
ATP:NAD+ 2'-phosphotransferase | ATP + NAD -> NADP + ADP + H+ | cytosol | 2.7.1.23 | UNL38590.1 | -

Subsystem: Nicotinate and nicotinamide metabolism